One subsystem of SRR9206099.asm1 (Gibbons-Lab/2021_microbiome_course_data), a genome-scale metabolic model of an organism or community that the file does not name: 19 reactions and 25 genes.
The model file names no subsystems; reactions are grouped by the subsystem or pathway that their identifiers have in BiGG, VMH, KEGG or MetaCyc, so a group may be only a fragment of its pathway.

1. AADb
   Acetate + ATP <=> Acetyl-adenylate + Diphosphate  (cytosol)
   Genes: k141_24_74

2. AADa
   Acetyl-adenylate + CoA <=> Acetyl-CoA + AMP  (cytosol)
   Genes: k141_24_74

3. Acetaldehyde dehydrogenase (acetylating), EC 1.2.1.10
   Acetaldehyde + CoA + NAD+ <=> Acetyl-CoA + H+ + NADH  (cytosol)
   Genes: k141_133_17 or k141_137_130

4. Phosphotransacetylase, EC 2.3.1.8
   Acetyl-CoA + Phosphate <=> Acetyl phosphate + CoA  (cytosol)
   Genes: k141_25_29 or k141_33_48

5. Acetate kinase, EC 2.7.2.1, 2.7.2.15
   Acetate + ATP <=> Acetyl phosphate + ADP  (cytosol)
   Genes: k141_25_28 or k141_27_118

6. Succinyl-CoA:acetate CoA transferase, EC 2.8.3.18
   Acetate + Succinyl-CoA <=> Acetyl-CoA + Succinate  (cytosol)
   Genes: k141_19_49

7. Acetyl-CoA synthetase, EC 6.2.1.1
   Acetate + ATP + CoA => Acetyl-CoA + AMP + Diphosphate  (cytosol)
   Genes: k141_24_74

8. Aldose reductase (acetol)
   Acetol cytosol + H+ + NADPH => (S)-Propane-1,2-diol + NADP+  (cytosol)
   Genes: k141_43_41 or k141_96_1

9. Sodium transport out via ABC system, EC 3.6.3.15, 3.6.3.7
   ATP [cytosol] + H2O [cytosol] + Sodium [cytosol] => ADP [cytosol] + H+ [cytosol] + Sodium [extracellular space] + Phosphate [cytosol]
   Genes: k141_21_2 or (k141_19_26 and k141_19_27)

10. Oxaloacetate decarboxylase, EC 1.1.1.38, 1.1.1.40, 4.1.1.3
   H+ + Oxaloacetate => CO2 + Pyruvate  (cytosol)
   Genes: k141_33_48 or (k141_47_20 and k141_74_27)

11. D-lactate dehydrogenase, EC 1.1.1.28
   D-Lactate + NAD+ <=> H+ + NADH + Pyruvate  (cytosol)
   Genes: k141_43_44

12. Pyruvate formate lyase, EC 2.3.1.54
   CoA + Pyruvate => Acetyl-CoA + Formate  (cytosol)
   Genes: k141_145_18 or k141_74_37 or k141_85_95 or (k141_145_18 and k141_74_38) or (k141_74_37 and k141_74_38) or (k141_85_95 and k141_85_96)

13. Pyruvate flavodoxin oxidoreductase, EC 1.2.7.-, 1.2.7.1
   CoA + Flavodoxin (oxidized) - obsolete + H+ + Pyruvate => Acetyl-CoA + CO2 + Flavodoxin (reduced) - obsolete  (cytosol)
   Genes: k141_126_39

14. Oxaloacetate decarboxylase sodium pump
   H+ [cytosol] + 2 Sodium [cytosol] + Oxaloacetate [cytosol] => CO2 [cytosol] + 2 Sodium [periplasm] + Pyruvate [cytosol]
   Genes: k141_47_20 and k141_74_27

15. Alcohol dehydrogenase  reverse rxn  acetaldehyde   ethanol, EC 1.1.1.1, 1.1.1.71
   Acetaldehyde + H+ + NADH <=> Ethanol + NAD+  (cytosol)
   Genes: k141_137_130

16. Alcohol dehydrogenase (ethanol), EC 1.1.1.1, 1.1.1.71
   Ethanol + NAD+ <=> Acetaldehyde + H+ + NADH  (cytosol)
   Genes: k141_133_17 or k141_137_130

17. D-Lactaldehyde NAD+ oxidoreductase (glutathione-formylating)
   Reduced glutathione + D-Lactaldehyde + NAD+ <=> H+ + (R)-S-Lactoylglutathione + NADH  (cytosol)

18. MLG
   Reduced glutathione + H+ + Methylglyoxal => S-lactoyl-glutathione  (cytosol)
   Genes: k141_24_22 or k141_27_30

19. SLGH
   H2O + S-lactoyl-glutathione => Reduced glutathione + 2 H+ + D-Lactate  (cytosol)
   Genes: k141_84_22

Subsystem: Pyruvate metabolism